Transport, Golgi Apparatus in an organism or community that the file does not name
Subsystem of BC04_62 (blhansen/GEM_method_review), a genome-scale metabolic model of an organism or community that the file does not name. It holds 8 reactions and 2 genes.
The model file names no subsystems; reactions are grouped by the subsystem or pathway that their identifiers have in BiGG, VMH, KEGG or MetaCyc, so a group may be only a fragment of its pathway.

1. CMP-Sia Golgi transport via CMP antiport (CMPACNAtg)
   CMP(2-) [Golgi apparatus] + CMP-N-acetyl-beta-neuraminate(2-) [cytoplasm] ⇌ CMP(2-) [cytoplasm] + CMP-N-acetyl-beta-neuraminate(2-) [Golgi apparatus]
   Genes: HGNC:11021

2. galgluside hs intracellular transport (GALGLUSIDEtg)
   beta-D-galactosyl-(1->4)-beta-D-glucosyl-(1<->1)-N-acylsphingosine [cytoplasm] ⇌ beta-D-galactosyl-(1->4)-beta-D-glucosyl-(1<->1)-N-acylsphingosine [Golgi apparatus]

3. gt1a hs intracellular transport (GT1Atg)
   alpha-Neu5Ac-(2->8)-alpha-Neu5Ac-(2->3)-beta-Gal-(1->3)-beta-GalNAc-(1->4)-[alpha-Neu5Ac-(2->3)]-beta-Gal-(1->4)-beta-Glc-(1<->1')-Cer [cytoplasm] ⇌ alpha-Neu5Ac-(2->8)-alpha-Neu5Ac-(2->3)-beta-Gal-(1->3)-beta-GalNAc-(1->4)-[alpha-Neu5Ac-(2->3)]-beta-Gal-(1->4)-beta-Glc-(1<->1')-Cer [Golgi apparatus]

4. H2O transport, Golgi apparatus (H2Otg)
   H2O [cytoplasm] ⇌ H2O [Golgi apparatus]

5. proton diffusion (Golgi) (Htg)
   H+ [Golgi apparatus] ⇌ H+ [cytoplasm]

6. phosphate transport, Golgi apparatus (PItg)
   phosphate [Golgi apparatus] → phosphate [cytoplasm]

7. UDP-Gal Golgi transport via CMP antiport (UDPGALtg)
   UDP-D-galactose(2-) [cytoplasm] + UMP(2-) [Golgi apparatus] ⇌ UDP-D-galactose(2-) [Golgi apparatus] + UMP(2-) [cytoplasm]
   Genes: HGNC:11022

8. UDP-GalNAc Golgi transport via CMP antiport (UGALNACtg)
   UDP-N-acetyl-D-galactosamine(2-) [cytoplasm] + UMP(2-) [Golgi apparatus] ⇌ UDP-N-acetyl-D-galactosamine(2-) [Golgi apparatus] + UMP(2-) [cytoplasm]
   Genes: HGNC:11022

Genes: HGNC:11021, HGNC:11022